One subsystem of AGORA2 Helicobacter pylori Hp H 44, a genome-scale metabolic model of Helicobacter pylori Hp H 44, version 2.01: 218 reactions.
Reactions are grouped by the subsystem they have in other AGORA2 strains.

reaction | equation | compartment | EC | gene rule | PMID
7-Aminoclonazepam diffusion extracellular to periplasm | 7-Aminoclonazepam [extracellular] <=> 7-Aminoclonazepam [periplasm] | several | - | - | -
7-Aminoclonazepam transport, reversible, hypothetical reaction, periplasmatic | 7-Aminoclonazepam [periplasm] <=> 7-Aminoclonazepam [cytoplasm] | several | - | - | -
acetoacetate diffusion extracellular to periplasm | Acetoacetate [extracellular] <=> Acetoacetate [periplasm] | several | - | - | -
Acetoacetate Transport via Proton Symport, periplasmatic | Acetoacetate [periplasm] + H+ [periplasm] <=> Acetoacetate [cytoplasm] + H+ [cytoplasm] | several | - | - | -
acetate diffusion extracellular to periplasm | Acetate [extracellular] <=> Acetate [periplasm] | several | - | - | -
acetate transporter, periplasmatic | Acetate [periplasm] <=> Acetate [cytoplasm] | several | - | - | -
Adenine diffusion extracellular to periplasm | Adenine [extracellular] <=> Adenine [periplasm] | several | - | - | -
Adenosylcobalamin diffusion extracellular to periplasm | Adenosylcobalamin [extracellular] <=> Adenosylcobalamin [periplasm] | several | - | - | -
Adenosylcobalamin transport via ABC system, periplasmatic | Adenosylcobalamin [periplasm] + ATP [cytoplasm] + H2O [cytoplasm] => Adenosylcobalamin [cytoplasm] + ADP [cytoplasm] + H+ [cytoplasm] + phosphate [cytoplasm] | several | - | - | -
2-Oxoglutarate diffusion extracellular to periplasm | 2-Oxoglutarate [extracellular] <=> 2-Oxoglutarate [periplasm] | several | - | - | -
2-oxoglutarate reversible transport via symport, periplasmatic | 2-Oxoglutarate [periplasm] + H+ [periplasm] <=> 2-Oxoglutarate [cytoplasm] + H+ [cytoplasm] | several | - | - | -
L-alanyl-L-aspartate diffusion extracellular to periplasm | L-alanyl-L-aspartate [extracellular] <=> L-alanyl-L-aspartate [periplasm] | several | - | - | -
L-alanyl-L-aspartate transport via ABC system, periplasmatic | L-alanyl-L-aspartate [periplasm] + ATP [cytoplasm] + H2O [cytoplasm] => ADP [cytoplasm] + L-alanyl-L-aspartate [cytoplasm] + H+ [cytoplasm] + phosphate [cytoplasm] | several | - | - | -
L-alanyl-L-glutamine diffusion extracellular to periplasm | L-alanyl-L-glutamine [extracellular] <=> L-alanyl-L-glutamine [periplasm] | several | - | - | -
L-alanyl-L-glutamine transport via ABC system, periplasmatic | L-alanyl-L-glutamine [periplasm] + ATP [cytoplasm] + H2O [cytoplasm] => ADP [cytoplasm] + L-alanyl-L-glutamine [cytoplasm] + H+ [cytoplasm] + phosphate [cytoplasm] | several | - | - | -
L-alanyl-L-glutamate diffusion extracellular to periplasm | L-alanyl-L-glutamate [extracellular] <=> L-alanyl-L-glutamate [periplasm] | several | - | - | -
L-alanyl-L-glutamate transport via ABC system, periplasmatic | L-alanyl-L-glutamate [periplasm] + ATP [cytoplasm] + H2O [cytoplasm] => ADP [cytoplasm] + L-alanyl-L-glutamate [cytoplasm] + H+ [cytoplasm] + phosphate [cytoplasm] | several | - | - | -
L-alanylglycine diffusion extracellular to periplasm | L-alanylglycine [extracellular] <=> L-alanylglycine [periplasm] | several | - | - | -
L-alanylglycine transport via ABC system, periplasmatic | L-alanylglycine [periplasm] + ATP [cytoplasm] + H2O [cytoplasm] => ADP [cytoplasm] + L-alanylglycine [cytoplasm] + H+ [cytoplasm] + phosphate [cytoplasm] | several | - | - | -
L-alanyl-L-histidine diffusion extracellular to periplasm | L-alanyl-L-histidine [extracellular] <=> L-alanyl-L-histidine [periplasm] | several | - | - | -
L-alanyl-L-histidine transport via ABC system, periplasmatic | L-alanyl-L-histidine [periplasm] + ATP [cytoplasm] + H2O [cytoplasm] => ADP [cytoplasm] + L-alanyl-L-histidine [cytoplasm] + H+ [cytoplasm] + phosphate [cytoplasm] | several | - | - | -
L-alanyl-L-leucine diffusion extracellular to periplasm | L-alanyl-L-leucine [extracellular] <=> L-alanyl-L-leucine [periplasm] | several | - | - | -
L-alanyl-L-leucine transport via ABC system, periplasmatic | L-alanyl-L-leucine [periplasm] + ATP [cytoplasm] + H2O [cytoplasm] => ADP [cytoplasm] + L-alanyl-L-leucine [cytoplasm] + H+ [cytoplasm] + phosphate [cytoplasm] | several | - | - | -
L-alanyl-L-threonine diffusion extracellular to periplasm | L-alanyl-L-threonine [extracellular] <=> L-alanyl-L-threonine [periplasm] | several | - | - | -
L-alanyl-L-threonine transport via ABC system, periplasmatic | L-alanyl-L-threonine [periplasm] + ATP [cytoplasm] + H2O [cytoplasm] => ADP [cytoplasm] + L-alanyl-L-threonine [cytoplasm] + H+ [cytoplasm] + phosphate [cytoplasm] | several | - | - | -
L-alanine diffusion extracellular to periplasm | L-alanine [extracellular] <=> L-alanine [periplasm] | several | - | - | -
L-Alanine Reversible Transport via Proton Symport, periplasmatic | L-alanine [periplasm] + H+ [periplasm] <=> L-alanine [cytoplasm] + H+ [cytoplasm] | several | - | - | -
7-Amino Nitrozepam diffusion extracellular to periplasm | 7-Amino Nitrozepam [extracellular] <=> 7-Amino Nitrozepam [periplasm] | several | - | - | -
7-Amino Nitrozepam transport, reversible, hypothetical reaction, periplasmatic | 7-Amino Nitrozepam [periplasm] <=> 7-Amino Nitrozepam [cytoplasm] | several | - | - | -
L-arginine diffusion extracellular to periplasm | L-arginine [extracellular] <=> L-arginine [periplasm] | several | - | - | -
L arginine transport in via proton symport, periplasmatic | L-arginine [periplasm] + H+ [periplasm] => L-arginine [cytoplasm] + H+ [cytoplasm] | several | - | - | -
L-asparagine diffusion extracellular to periplasm | L-asparagine [extracellular] <=> L-asparagine [periplasm] | several | - | - | -
L-asparagine reversible transport via proton symport, periplasmatic | L-asparagine [periplasm] + H+ [periplasm] <=> L-asparagine [cytoplasm] + H+ [cytoplasm] | several | - | - | -
L-aspartate diffusion extracellular to periplasm | L-aspartate [extracellular] <=> L-aspartate [periplasm] | several | - | - | -
L-aspartate reversible transport via proton symport, periplasmatic | L-aspartate [periplasm] + H+ [periplasm] <=> L-aspartate [cytoplasm] + H+ [cytoplasm] | several | - | - | -
Biotin diffusion extracellular to periplasm | Biotin [extracellular] <=> Biotin [periplasm] | several | - | - | -
butyrate diffusion extracellular to periplasm | Butyrate [extracellular] <=> Butyrate [periplasm] | several | - | - | -
Butyrate Transport via Proton Symport, Reversible, periplasmatic | Butyrate [periplasm] + H+ [periplasm] <=> Butyrate [cytoplasm] + H+ [cytoplasm] | several | - | - | -
Benzamide transport via proton symport, periplasm | Benzamide [periplasm] + H+ [periplasm] <=> Benzamide [cytoplasm] + H+ [cytoplasm] | several | - | - | -
beta-glucuronidase reaction product export Benzoate, periplasmatic | benzoate [cytoplasm] => benzoate [periplasm] | several | - | - | -
benzoate diffusion extracellular to periplasm | benzoate [extracellular] <=> benzoate [periplasm] | several | - | - | -
chenodeoxycholate diffusion extracellular to periplasm | chenodeoxycholate [extracellular] <=> chenodeoxycholate [periplasm] | several | - | - | -
calcium(2+) diffusion extracellular to periplasm | calcium(2+) [extracellular] <=> calcium(2+) [periplasm] | several | 3.6.3.8 | - | -
Calcium transport via proton antiport, irreversible, periplasmatic | calcium(2+) [periplasm] + H+ [cytoplasm] => calcium(2+) [cytoplasm] + H+ [periplasm] | several | - | - | -
cadmium transport out via ABC system, periplasmatic | ATP [cytoplasm] + Cadmium [cytoplasm] + H2O [cytoplasm] => ADP [cytoplasm] + Cadmium [periplasm] + H+ [cytoplasm] + phosphate [cytoplasm] | several | - | - | -
Cadmium diffusion extracellular to periplasm | Cadmium [extracellular] <=> Cadmium [periplasm] | several | - | - | -
L-cysteinylglycine diffusion extracellular to periplasm | L-cysteinylglycine [extracellular] <=> L-cysteinylglycine [periplasm] | several | - | - | -
L-cysteinylglycine transport via ABC system, periplasmatic | ATP [cytoplasm] + L-cysteinylglycine [periplasm] + H2O [cytoplasm] => ADP [cytoplasm] + L-cysteinylglycine [cytoplasm] + H+ [cytoplasm] + phosphate [cytoplasm] | several | - | - | -
Chloramphenicol diffusion extracellular to periplasm | Chloramphenicol [extracellular] <=> Chloramphenicol [periplasm] | several | - | - | -
Chloramphenicol transport, reversible, hypothetical reaction, periplasmatic | Chloramphenicol [periplasm] <=> Chloramphenicol [cytoplasm] | several | - | - | -
Cholate diffusion extracellular to periplasm | Cholate [extracellular] <=> Cholate [periplasm] | several | - | - | -
Chloride diffusion extracellular to periplasm | Chloride [extracellular] <=> Chloride [periplasm] | several | - | - | -
Major Facilitator(MFS) TCDB:2.A.1.14.6, periplasmatic | Chloride [periplasm] <=> Chloride [cytoplasm] | several | - | - | -
carbon dioxide diffusion extracellular to periplasm | CO2 [extracellular] <=> CO2 [periplasm] | several | - | - | -
CO2 Transporter via Diffusion, periplasmatic | CO2 [periplasm] <=> CO2 [cytoplasm] | several | - | - | -
Co2+ diffusion extracellular to periplasm | Co2+ [extracellular] <=> Co2+ [periplasm] | several | - | - | -
cobalt transport in/out via permease (no H+), periplasmatic | Co2+ [cytoplasm] <=> Co2+ [periplasm] | several | - | - | -
Cu2+ diffusion extracellular to periplasm | Cu2+ [extracellular] <=> Cu2+ [periplasm] | several | - | - | -
Copper transport via ABC system, periplasmatic | ATP [cytoplasm] + Cu2+ [periplasm] + H2O [cytoplasm] => ADP [cytoplasm] + Cu2+ [cytoplasm] + H+ [cytoplasm] + phosphate [cytoplasm] | several | - | - | -
Copper export via ATPase, periplasmatic | ATP [cytoplasm] + Cu2+ [cytoplasm] + H2O [cytoplasm] => ADP [cytoplasm] + Cu2+ [periplasm] + H+ [cytoplasm] + phosphate [cytoplasm] | several | - | - | -
L-cysteine diffusion extracellular to periplasm | L-cysteine [extracellular] <=> L-cysteine [periplasm] | several | - | - | -
L-cysteine reversible transport via proton symport, periplasmatic | L-cysteine [periplasm] + H+ [periplasm] <=> L-cysteine [cytoplasm] + H+ [cytoplasm] | several | - | - | -
Clonazepam diffusion extracellular to periplasm | Clonazepam [extracellular] <=> Clonazepam [periplasm] | several | - | - | -
Clonazepam transport, reversible, hypothetical reaction, periplasmatic | Clonazepam [periplasm] <=> Clonazepam [cytoplasm] | several | - | - | -
deoxycholic acid diffusion extracellular to periplasm | deoxycholic acid [extracellular] <=> deoxycholic acid [periplasm] | several | - | - | -
laurate diffusion extracellular to periplasm | laurate [extracellular] <=> laurate [periplasm] | several | - | - | -
Fatty acid (dodecanoate) transport via facilitated irreversible diffusion, periplasmatic | laurate [periplasm] <=> laurate [cytoplasm] | several | - | - | -
glycochenodeoxycholate diffusion extracellular to periplasm | glycochenodeoxycholate [extracellular] <=> glycochenodeoxycholate [periplasm] | several | - | - | -
Fe2+ diffusion extracellular to periplasm | Fe2+ [extracellular] <=> Fe2+ [periplasm] | several | - | - | -
iron (II) transport via ABC system, periplasmatic | ATP [cytoplasm] + Fe2+ [periplasm] + H2O [cytoplasm] => ADP [cytoplasm] + Fe2+ [cytoplasm] + H+ [cytoplasm] + phosphate [cytoplasm] | several | - | - | -
Fe3+ diffusion extracellular to periplasm | Fe3+ [extracellular] <=> Fe3+ [periplasm] | several | - | - | -
iron (III) transport via ABC system, periplasmatic | ATP [cytoplasm] + Fe3+ [periplasm] + H2O [cytoplasm] => ADP [cytoplasm] + Fe3+ [cytoplasm] + H+ [cytoplasm] + phosphate [cytoplasm] | several | 3.6.3.30 | - | -
Folate diffusion extracellular to periplasm | Folate [extracellular] <=> Folate [periplasm] | several | - | - | -
FOLt, periplasmatic | Folate [periplasm] + H+ [periplasm] <=> Folate [cytoplasm] + H+ [cytoplasm] | several | - | - | -
Fumarate diffusion extracellular to periplasm | Fumarate [extracellular] <=> Fumarate [periplasm] | several | - | - | -
fumarate reversible transport via symport, periplasmatic | Fumarate [periplasm] + H+ [periplasm] <=> Fumarate [cytoplasm] + H+ [cytoplasm] | several | - | - | -
D-Galactose diffusion extracellular to periplasm | D-Galactose [extracellular] <=> D-Galactose [periplasm] | several | - | - | -
D-Galactose Transport via Proton Symport, periplasmatic | D-Galactose [periplasm] + 2 H+ [periplasm] <=> D-Galactose [cytoplasm] + 2 H+ [cytoplasm] | several | - | - | -
Glycocholate diffusion extracellular to periplasm | glycocholate [extracellular] <=> glycocholate [periplasm] | several | - | - | -
D-gluconate diffusion extracellular to periplasm | D-gluconate [extracellular] <=> D-gluconate [periplasm] | several | - | - | -
D-gluconate transport via proton symport, reversible, periplasmatic | D-gluconate [periplasm] + H+ [periplasm] <=> D-gluconate [cytoplasm] + H+ [cytoplasm] | several | - | - | -
D-glucose diffusion extracellular to periplasm | D-glucose [extracellular] <=> D-glucose [periplasm] | several | - | - | -
D-glucose transport in via proton symport, periplasmatic | D-glucose [periplasm] + H+ [periplasm] => D-glucose [cytoplasm] + H+ [cytoplasm] | several | - | - | -
L-glutamine diffusion extracellular to periplasm | L-glutamine [extracellular] <=> L-glutamine [periplasm] | several | - | - | -
L-glutamine transport via ABC system, periplasmatic | ATP [cytoplasm] + L-glutamine [periplasm] + H2O [cytoplasm] => ADP [cytoplasm] + L-glutamine [cytoplasm] + H+ [cytoplasm] + phosphate [cytoplasm] | several | 3.6.3.21 | - | -
L-glutamate diffusion extracellular to periplasm | L-glutamate [extracellular] <=> L-glutamate [periplasm] | several | - | - | -
Na+/glutamate symport (reversible), periplasmatic | L-glutamate [periplasm] + Sodium [periplasm] <=> L-glutamate [cytoplasm] + Sodium [cytoplasm] | several | - | - | -
Glycyl-L-asparagine diffusion extracellular to periplasm | Glycyl-L-asparagine [extracellular] <=> Glycyl-L-asparagine [periplasm] | several | - | - | -
Glycyl-L-asparagine transport via ABC system, periplasmatic | ATP [cytoplasm] + Glycyl-L-asparagine [periplasm] + H2O [cytoplasm] => ADP [cytoplasm] + Glycyl-L-asparagine [cytoplasm] + H+ [cytoplasm] + phosphate [cytoplasm] | several | - | - | -
Glycyl-L-aspartate diffusion extracellular to periplasm | Glycyl-L-aspartate [extracellular] <=> Glycyl-L-aspartate [periplasm] | several | - | - | -
Glycyl-L-aspartate transport via ABC system, periplasmatic | ATP [cytoplasm] + Glycyl-L-aspartate [periplasm] + H2O [cytoplasm] => ADP [cytoplasm] + Glycyl-L-aspartate [cytoplasm] + H+ [cytoplasm] + phosphate [cytoplasm] | several | - | - | -
glycine betaine diffusion extracellular to periplasm | glycine betaine [extracellular] <=> glycine betaine [periplasm] | several | - | - | -
Glycine betaine transport via ABC system, periplasmatic | ATP [cytoplasm] + glycine betaine [periplasm] + H2O [cytoplasm] => ADP [cytoplasm] + glycine betaine [cytoplasm] + H+ [cytoplasm] + phosphate [cytoplasm] | several | - | - | -
Gly-Cys diffusion extracellular to periplasm | Gly-Cys [extracellular] <=> Gly-Cys [periplasm] | several | - | - | -
Gly-Cys ABC transporter, periplasmatic | ATP [cytoplasm] + Gly-Cys [periplasm] + H2O [cytoplasm] => ADP [cytoplasm] + Gly-Cys [cytoplasm] + H+ [cytoplasm] + phosphate [cytoplasm] | several | - | - | -
Glycyl-L-glutamine diffusion extracellular to periplasm | Glycyl-L-glutamine [extracellular] <=> Glycyl-L-glutamine [periplasm] | several | - | - | -
Glycyl-L-glutamine transport via ABC system, periplasmatic | ATP [cytoplasm] + Glycyl-L-glutamine [periplasm] + H2O [cytoplasm] => ADP [cytoplasm] + Glycyl-L-glutamine [cytoplasm] + H+ [cytoplasm] + phosphate [cytoplasm] | several | - | - | -
Glycyl-L-glutamate diffusion extracellular to periplasm | Glycyl-L-glutamate [extracellular] <=> Glycyl-L-glutamate [periplasm] | several | - | - | -
Glycyl-L-glutamate transport via ABC system, periplasmatic | ATP [cytoplasm] + Glycyl-L-glutamate [periplasm] + H2O [cytoplasm] => ADP [cytoplasm] + Glycyl-L-glutamate [cytoplasm] + H+ [cytoplasm] + phosphate [cytoplasm] | several | - | - | -
Glycylleucine diffusion extracellular to periplasm | Glycylleucine [extracellular] <=> Glycylleucine [periplasm] | several | - | - | -
Transport of Glycylleucine by the Apical Pept1 Amino Acid Transporters, periplasmatic | Glycylleucine [periplasm] + H+ [periplasm] => Glycylleucine [cytoplasm] + H+ [cytoplasm] | several | - | - | -
Glycyl-L-methionine diffusion extracellular to periplasm | Glycyl-L-methionine [extracellular] <=> Glycyl-L-methionine [periplasm] | several | - | - | -
Glycyl-L-methionine transport via ABC system, periplasmatic | ATP [cytoplasm] + Glycyl-L-methionine [periplasm] + H2O [cytoplasm] => ADP [cytoplasm] + Glycyl-L-methionine [cytoplasm] + H+ [cytoplasm] + phosphate [cytoplasm] | several | - | - | -
Glycylphenylalanine diffusion extracellular to periplasm | Glycylphenylalanine [extracellular] <=> Glycylphenylalanine [periplasm] | several | - | - | -
Glycyl-L-phenylalanine transport via ABC system, periplasmatic | ATP [cytoplasm] + Glycylphenylalanine [periplasm] + H2O [cytoplasm] => ADP [cytoplasm] + Glycylphenylalanine [cytoplasm] + H+ [cytoplasm] + phosphate [cytoplasm] | several | - | - | -
Glycylproline diffusion extracellular to periplasm | Glycylproline [extracellular] <=> Glycylproline [periplasm] | several | - | - | -
Glycyl-L-proline transport via ABC system, periplasmatic | ATP [cytoplasm] + Glycylproline [periplasm] + H2O [cytoplasm] => ADP [cytoplasm] + Glycylproline [cytoplasm] + H+ [cytoplasm] + phosphate [cytoplasm] | several | - | - | -
Glycyl-L-tyrosine diffusion extracellular to periplasm | Glycyl-L-tyrosine [extracellular] <=> Glycyl-L-tyrosine [periplasm] | several | - | - | -
Glycyl-L-tyrosine transport via ABC system, periplasmatic | ATP [cytoplasm] + Glycyl-L-tyrosine [periplasm] + H2O [cytoplasm] => ADP [cytoplasm] + Glycyl-L-tyrosine [cytoplasm] + H+ [cytoplasm] + phosphate [cytoplasm] | several | - | - | -
Glycine diffusion extracellular to periplasm | Glycine [extracellular] <=> Glycine [periplasm] | several | - | - | -
Water diffusion extracellular to periplasm | H2O [extracellular] <=> H2O [periplasm] | several | - | - | -
H2O Transport via Diffusion, periplasmatic | H2O [periplasm] <=> H2O [cytoplasm] | several | - | - | -
Hydrogen sulfide diffusion extracellular to periplasm | Hydrogen sulfide [extracellular] <=> Hydrogen sulfide [periplasm] | several | - | - | -
h2s transport (diffusion), periplasmatic | Hydrogen sulfide [periplasm] <=> Hydrogen sulfide [cytoplasm] | several | - | - | -
Mercury (Hg+2) ABC transporter, periplasmatic | ATP [cytoplasm] + H2O [cytoplasm] + Hg2+ [cytoplasm] => ADP [cytoplasm] + H+ [cytoplasm] + Hg2+ [periplasm] + phosphate [cytoplasm] | several | - | - | -
Hg2+ diffusion extracellular to periplasm | Hg2+ [extracellular] <=> Hg2+ [periplasm] | several | - | - | -
L-histidine diffusion extracellular to periplasm | L-histidine [extracellular] <=> L-histidine [periplasm] | several | - | - | -
L-histidine reversible transport via proton symport, periplasmatic | H+ [periplasm] + L-histidine [periplasm] <=> H+ [cytoplasm] + L-histidine [cytoplasm] | several | - | - | -
Hypoxanthine diffusion extracellular to periplasm | Hypoxanthine [extracellular] <=> Hypoxanthine [periplasm] | several | - | - | -
Hypoxanthine Transport, periplasmatic | Hypoxanthine [periplasm] <=> Hypoxanthine [cytoplasm] | several | - | - | -
proton diffusion extracellular to periplasm | H+ [extracellular] <=> H+ [periplasm] | several | - | - | -
L-isoleucine diffusion extracellular to periplasm | L-isoleucine [extracellular] <=> L-isoleucine [periplasm] | several | - | - | -
L-isoleucine reversible transport via proton symport, periplasmatic | H+ [periplasm] + L-isoleucine [periplasm] <=> H+ [cytoplasm] + L-isoleucine [cytoplasm] | several | - | - | -
potassium diffusion extracellular to periplasm | potassium [extracellular] <=> potassium [periplasm] | several | - | - | -
potassium transport via uniport reversible (facilitated diffusion), periplasmatic | potassium [periplasm] <=> potassium [cytoplasm] | several | - | - | -
ZN2t4, periplasmatic | H+ [periplasm] + potassium [periplasm] + Zinc [cytoplasm] <=> H+ [cytoplasm] + potassium [cytoplasm] + Zinc [periplasm] | several | - | - | -
Zinc diffusion extracellular to periplasm | Zinc [extracellular] <=> Zinc [periplasm] | several | - | - | -
L-lactate diffusion extracellular to periplasm | L-lactate [extracellular] <=> L-lactate [periplasm] | several | - | - | -
L-Lactate Reversible Transport via Proton Symport, periplasmatic | H+ [periplasm] + L-lactate [periplasm] <=> H+ [cytoplasm] + L-lactate [cytoplasm] | several | - | - | -
L-leucine diffusion extracellular to periplasm | L-leucine [extracellular] <=> L-leucine [periplasm] | several | - | - | -
L-leucine reversible transport via proton symport, periplasmatic | H+ [periplasm] + L-leucine [periplasm] <=> H+ [cytoplasm] + L-leucine [cytoplasm] | several | - | - | -
Glycodeoxycholic Acid diffusion extracellular to periplasm | Glycodeoxycholic Acid [extracellular] <=> Glycodeoxycholic Acid [periplasm] | several | - | - | -
(S)-malate(2-) diffusion extracellular to periplasm | L-malate [extracellular] <=> L-malate [periplasm] | several | - | - | -
na1[c]/malate symporter, periplasmatic | L-malate [periplasm] + Sodium [periplasm] <=> L-malate [cytoplasm] + Sodium [cytoplasm] | several | - | - | -
L-malate reversible transport via proton symport, periplasmatic | H+ [periplasm] + L-malate [periplasm] <=> H+ [cytoplasm] + L-malate [cytoplasm] | several | - | - | -
L-methionyl-L-alanine diffusion extracellular to periplasm | L-methionyl-L-alanine [extracellular] <=> L-methionyl-L-alanine [periplasm] | several | - | - | -
L-methionyl-L-alanine transport via ABC system, periplasmatic | ATP [cytoplasm] + H2O [cytoplasm] + L-methionyl-L-alanine [periplasm] => ADP [cytoplasm] + H+ [cytoplasm] + L-methionyl-L-alanine [cytoplasm] + phosphate [cytoplasm] | several | - | - | -
L-methionine-R-sulfoxide diffusion extracellular to periplasm | L-methionine-R-sulfoxide [extracellular] <=> L-methionine-R-sulfoxide [periplasm] | several | - | - | -
L-methionine R-oxide transport via ABC system, periplasmatic | ATP [cytoplasm] + H2O [cytoplasm] + L-methionine-R-sulfoxide [periplasm] => ADP [cytoplasm] + H+ [cytoplasm] + L-methionine-R-sulfoxide [cytoplasm] + phosphate [cytoplasm] | several | - | - | -
L-Methionine Sulfoxide diffusion extracellular to periplasm | L-Methionine Sulfoxide [extracellular] <=> L-Methionine Sulfoxide [periplasm] | several | - | - | -
L-methionine S-oxide transport via ABC system, periplasmatic | ATP [cytoplasm] + H2O [cytoplasm] + L-Methionine Sulfoxide [periplasm] => ADP [cytoplasm] + H+ [cytoplasm] + L-Methionine Sulfoxide [cytoplasm] + phosphate [cytoplasm] | several | - | - | -
D-Methionine diffusion extracellular to periplasm | D-Methionine [extracellular] <=> D-Methionine [periplasm] | several | - | - | -
D-methionine transport via ABC system, periplasmatic | ATP [cytoplasm] + H2O [cytoplasm] + D-Methionine [periplasm] => ADP [cytoplasm] + H+ [cytoplasm] + D-Methionine [cytoplasm] + phosphate [cytoplasm] | several | - | - | -
L-methionine diffusion extracellular to periplasm | L-methionine [extracellular] <=> L-methionine [periplasm] | several | - | - | -
L-methionine transport via ABC system, periplasmatic | ATP [cytoplasm] + H2O [cytoplasm] + L-methionine [periplasm] => ADP [cytoplasm] + H+ [cytoplasm] + L-methionine [cytoplasm] + phosphate [cytoplasm] | several | - | - | -
magnesium diffusion extracellular to periplasm | magnesium [extracellular] <=> magnesium [periplasm] | several | - | - | -
magnesium transport via ABC system, periplasmatic | ATP [cytoplasm] + H2O [cytoplasm] + magnesium [periplasm] => ADP [cytoplasm] + H+ [cytoplasm] + magnesium [cytoplasm] + phosphate [cytoplasm] | several | - | - | -
magnesium transport in/out via permease (no H+), periplasmatic | magnesium [cytoplasm] <=> magnesium [periplasm] | several | - | - | -
Menaquinone Secretion/ Uptake (Menaquinone 8), periplasmatic | Menaquinone 8 [cytoplasm] <=> Menaquinone 8 [periplasm] | several | - | - | -
Menaquinone 8 diffusion extracellular to periplasm | Menaquinone 8 [extracellular] <=> Menaquinone 8 [periplasm] | several | - | - | -
Mn2+ diffusion extracellular to periplasm | Mn2+ [extracellular] <=> Mn2+ [periplasm] | several | - | - | -
manganese transport in via proton symport, periplasmatic | H+ [periplasm] + Mn2+ [periplasm] => H+ [cytoplasm] + Mn2+ [cytoplasm] | several | - | - | -
Sodium diffusion extracellular to periplasm | Sodium [extracellular] <=> Sodium [periplasm] | several | - | - | -
nark, periplasmatic | Nitrite [cytoplasm] => Nitrite [periplasm] | several | - | - | -
Nitrite diffusion extracellular to periplasm | Nitrite [extracellular] <=> Nitrite [periplasm] | several | - | - | -
sodium transport out via proton antiport, periplasmatic | H+ [periplasm] + Sodium [cytoplasm] => H+ [cytoplasm] + Sodium [periplasm] | several | - | - | -
Nicotinamide transport by proton symport reversible, periplasmatic | H+ [cytoplasm] + Nicotinamide [cytoplasm] <=> H+ [periplasm] + Nicotinamide [periplasm] | several | - | - | -
Nicotinamide diffusion extracellular to periplasm | Nicotinamide [extracellular] <=> Nicotinamide [periplasm] | several | - | - | -
Nitrosochloramphenicol diffusion extracellular to periplasm | Nitrosochloramphenicol [extracellular] <=> Nitrosochloramphenicol [periplasm] | several | - | - | -
Nitrosochloramphenicol transport, reversible, hypothetical reaction, periplasmatic | Nitrosochloramphenicol [periplasm] <=> Nitrosochloramphenicol [cytoplasm] | several | - | - | -
Transport of Ammonium ion, periplasmatic | Ammonium [periplasm] <=> Ammonium [cytoplasm] | several | - | - | -
Ammonium diffusion extracellular to periplasm | Ammonium [extracellular] <=> Ammonium [periplasm] | several | - | - | -
nickel diffusion extracellular to periplasm | nickel [extracellular] <=> nickel [periplasm] | several | - | - | -
nickel transport via ABC system, periplasmatic | ATP [cytoplasm] + H2O [cytoplasm] + nickel [periplasm] => ADP [cytoplasm] + H+ [cytoplasm] + nickel [cytoplasm] + phosphate [cytoplasm] | several | - | - | -
Nitrazepam, Benzalin, Neozepam diffusion extracellular to periplasm | Nitrazepam, Benzalin, Neozepam [extracellular] <=> Nitrazepam, Benzalin, Neozepam [periplasm] | several | - | - | -
Nitrazepam transport, reversible, hypothetical reaction, periplasmatic | Nitrazepam, Benzalin, Neozepam [periplasm] <=> Nitrazepam, Benzalin, Neozepam [cytoplasm] | several | - | - | -
O2 transport in via diffusion, periplasmatic | O2 [periplasm] => O2 [cytoplasm] | several | - | - | -
O2 diffusion extracellular to periplasm | O2 [extracellular] <=> O2 [periplasm] | several | - | - | -
Lead diffusion extracellular to periplasm | Lead [extracellular] <=> Lead [periplasm] | several | - | - | -
Lead (Pb+2) ABC transporter, periplasmatic | ATP [cytoplasm] + H2O [cytoplasm] + Lead [cytoplasm] => ADP [cytoplasm] + H+ [cytoplasm] + Lead [periplasm] + phosphate [cytoplasm] | several | - | - | -
Protoheme diffusion extracellular to periplasm | Protoheme [extracellular] <=> Protoheme [periplasm] | several | - | - | -
Heme transport via ABC system, periplasmatic | ATP [cytoplasm] + H2O [cytoplasm] + Protoheme [periplasm] => ADP [cytoplasm] + H+ [cytoplasm] + Protoheme [cytoplasm] + phosphate [cytoplasm] | several | - | - | -
L-phenylalanine diffusion extracellular to periplasm | L-phenylalanine [extracellular] <=> L-phenylalanine [periplasm] | several | - | - | -
L-phenylalanine reversible transport via proton symport, periplasmatic | H+ [periplasm] + L-phenylalanine [periplasm] <=> H+ [cytoplasm] + L-phenylalanine [cytoplasm] | several | - | - | -
Pimelate diffusion extracellular to periplasm | Pimelate [extracellular] <=> Pimelate [periplasm] | several | - | - | -
pimelate transport via diffusion, reversible, periplasmatic | Pimelate [periplasm] <=> Pimelate [cytoplasm] | several | - | - | -
Transport of Orthophosphate, periplasmatic | H+ [periplasm] + phosphate [periplasm] <=> H+ [cytoplasm] + phosphate [cytoplasm] | several | - | - | -
hydrogenphosphate diffusion extracellular to periplasm | phosphate [extracellular] <=> phosphate [periplasm] | several | - | - | -
(R)-Pantothenate diffusion extracellular to periplasm | (R)-Pantothenate [extracellular] <=> (R)-Pantothenate [periplasm] | several | - | - | -
Pantothenate sodium symporter, periplasmatic | Sodium [periplasm] + (R)-Pantothenate [periplasm] => Sodium [cytoplasm] + (R)-Pantothenate [cytoplasm] | several | - | - | -
Diphosphate export via proton symport, periplasmatic | H+ [cytoplasm] + Diphosphate [cytoplasm] => H+ [periplasm] + Diphosphate [periplasm] | several | - | - | -
Diphosphate diffusion extracellular to periplasm | Diphosphate [extracellular] <=> Diphosphate [periplasm] | several | - | - | -
L-proline diffusion extracellular to periplasm | L-proline [extracellular] <=> L-proline [periplasm] | several | - | - | -
Transport of Proline via Pat4, periplasmatic | L-proline [periplasm] <=> L-proline [cytoplasm] | several | - | - | -
L-proline transport via ABC system, periplasmatic | ATP [cytoplasm] + H2O [cytoplasm] + L-proline [periplasm] => ADP [cytoplasm] + H+ [cytoplasm] + phosphate [cytoplasm] + L-proline [cytoplasm] | several | - | - | -
L proline transport in via proton symport, periplasmatic | H+ [periplasm] + L-proline [periplasm] => H+ [cytoplasm] + L-proline [cytoplasm] | several | - | - | -
Na+/Proline-L Symporter, periplasmatic | Sodium [periplasm] + L-proline [periplasm] => Sodium [cytoplasm] + L-proline [cytoplasm] | several | - | - | -
Putrescine diffusion extracellular to periplasm | Putrescine [extracellular] <=> Putrescine [periplasm] | several | - | - | -
putrescine transport in via proton symport, periplasmatic | H+ [periplasm] + Putrescine [periplasm] => H+ [cytoplasm] + Putrescine [cytoplasm] | several | - | - | -
Pyridoxine diffusion extracellular to periplasm | Pyridoxine [extracellular] <=> Pyridoxine [periplasm] | several | - | - | -
Pyridoxine transport via ECF transporter, periplasmatic | ATP [cytoplasm] + H2O [cytoplasm] + Pyridoxine [periplasm] => ADP [cytoplasm] + H+ [cytoplasm] + phosphate [cytoplasm] + Pyridoxine [cytoplasm] | several | - | - | -
pyruvate diffusion extracellular to periplasm | Pyruvate [extracellular] <=> Pyruvate [periplasm] | several | - | - | -
Transport of Pyruvate Reversible via Proton Symport, periplasmatic | H+ [periplasm] + Pyruvate [periplasm] <=> H+ [cytoplasm] + Pyruvate [cytoplasm] | several | - | - | -
Riboflavin diffusion extracellular to periplasm | Riboflavin [extracellular] <=> Riboflavin [periplasm] | several | - | - | -
riboflavin transport in via proton symport reversible, periplasmatic | H+ [periplasm] + Riboflavin [periplasm] <=> H+ [cytoplasm] + Riboflavin [cytoplasm] | several | - | - | -
L-serine diffusion extracellular to periplasm | L-serine [extracellular] <=> L-serine [periplasm] | several | - | - | -
Major Facilitator (Mfs) Tcdb:2.A.18.8.1, periplasmatic | H+ [periplasm] + L-serine [periplasm] => H+ [cytoplasm] + L-serine [cytoplasm] | several | - | - | -
Major Facilitator (Mfs) Tcdb:2.A.1.44.1, periplasmatic | L-serine [periplasm] <=> L-serine [cytoplasm] | several | - | - | -
sulfate diffusion extracellular to periplasm | sulfate [extracellular] <=> sulfate [periplasm] | several | - | - | -
sulfate transport in via proton symport, periplasmatic | H+ [periplasm] + sulfate [periplasm] <=> H+ [cytoplasm] + sulfate [cytoplasm] | several | - | - | -
Spermidine diffusion extracellular to periplasm | Spermidine [extracellular] <=> Spermidine [periplasm] | several | - | - | -
spermidine transport via ABC system, periplasmatic | ATP [cytoplasm] + H2O [cytoplasm] + Spermidine [periplasm] => ADP [cytoplasm] + H+ [cytoplasm] + phosphate [cytoplasm] + Spermidine [cytoplasm] | several | 3.6.3.31 | - | -
Succinate diffusion extracellular to periplasm | Succinate [extracellular] <=> Succinate [periplasm] | several | - | - | -
succinate transport via proton symport, periplasmatic | H+ [periplasm] + Succinate [periplasm] <=> H+ [cytoplasm] + Succinate [cytoplasm] | several | - | - | -
Taurine diffusion extracellular to periplasm | Taurine [extracellular] <=> Taurine [periplasm] | several | - | - | -
Taurocholate diffusion extracellular to periplasm | taurocholate [extracellular] <=> taurocholate [periplasm] | several | - | - | -
taurochenodeoxycholate diffusion extracellular to periplasm | taurochenodeoxycholate [extracellular] <=> taurochenodeoxycholate [periplasm] | several | - | - | -
Taurodeoxycholic acid diffusion extracellular to periplasm | Taurodeoxycholic acid [extracellular] <=> Taurodeoxycholic acid [periplasm] | several | - | - | -
Thiamin diffusion extracellular to periplasm | Thiamin [extracellular] <=> Thiamin [periplasm] | several | - | - | -
Thiamine Transport in via Proton Antiport, periplasmatic | H+ [cytoplasm] + Thiamin [periplasm] <=> H+ [periplasm] + Thiamin [cytoplasm] | several | - | - | -
Thymidine diffusion extracellular to periplasm | Thymidine [extracellular] <=> Thymidine [periplasm] | several | - | - | -
Thymidine Transport in via Proton Symport Reversible, periplasmatic | H+ [periplasm] + Thymidine [periplasm] <=> H+ [cytoplasm] + Thymidine [cytoplasm] | several | - | - | -
tetradecanoate (n-C14:0) diffusion extracellular to periplasm | tetradecanoate (n-C14:0) [extracellular] <=> tetradecanoate (n-C14:0) [periplasm] | several | - | - | -
Tetradecanoate transport via proton symport, periplasmatic | H+ [periplasm] + tetradecanoate (n-C14:0) [periplasm] => H+ [cytoplasm] + tetradecanoate (n-C14:0) [cytoplasm] | several | - | - | -
Urea diffusion extracellular to periplasm | Urea [extracellular] <=> Urea [periplasm] | several | - | - | -
Urea Transport via Facilitate Diffusion, periplasmatic | Urea [periplasm] <=> Urea [cytoplasm] | several | - | - | -
L-valine diffusion extracellular to periplasm | L-valine [extracellular] <=> L-valine [periplasm] | several | - | - | -
L-valine reversible transport via proton symport, periplasmatic | H+ [periplasm] + L-valine [periplasm] <=> H+ [cytoplasm] + L-valine [cytoplasm] | several | - | - | -

Subsystem: Transport, periplasmatic